Cardiolipin Biosynthesis CL(20:4(5Z,8Z,11Z,14Z)/16:0/18:2(9Z,12Z)/18:1(9Z)) (SMP0312728)

Organism: Mus musculus
Category: Metabolite Pathway / Metabolic

Summary
Cardiolipin (CL) is an important component of the inner mitochondrial membrane where it constitutes about 20% of the total lipid composition. It is essential for the optimal function of numerous enzymes that are involved in mitochondrial energy metabolism (Wikipedia). Cardiolipin biosynthesis occurs mainly in the mitochondria, but there also exists an alternative synthesis route for CDP-diacylglycerol that takes place in the endoplasmic reticulum. This second route may supplement this pathway. All membrane-localized enzymes are coloured dark green in the image. First, dihydroxyacetone phosphate (or glycerone phosphate) from glycolysis is used by the cytosolic enzyme glycerol-3-phosphate dehydrogenase [NAD(+)] to synthesize sn-glycerol 3-phosphate. Second, the mitochondrial outer membrane enzyme glycerol-3-phosphate acyltransferase esterifies an acyl-group to the sn-1 position of sn-glycerol 3-phosphate to form 1-acyl-sn-glycerol 3-phosphate (lysophosphatidic acid or LPA). Third, the enzyme 1-acyl-sn-glycerol-3-phosphate acyltransferase converts LPA into phosphatidic acid (PA or 1,2-diacyl-sn-glycerol 3-phosphate) by esterifying an acyl-group to the sn-2 position of the glycerol backbone. PA is then transferred to the inner mitochondrial membrane to continue cardiolipin synthesis. Fourth, magnesium-dependent phosphatidate cytidylyltransferase catalyzes the conversion of PA into CDP-diacylglycerol. Fifth, CDP-diacylglycerol--glycerol-3-phosphate 3-phosphatidyltransferase synthesizes phosphatidylglycerophosphate (PGP). Sixth, phosphatidylglycerophosphatase and protein-tyrosine phosphatase dephosphorylates PGP to form phosphatidylglycerol (PG). Last, cardiolipin synthase catalyzes the synthesis of cardiolipin by transferring a phosphatidyl group from a second CDP-diacylglycerol to PG. It requires a divalent metal cation cofactor.

Proteins
Glycerol-3-phosphate dehydrogenase [NAD(+)], cytoplasmic (Gpd1, P13707); Glycerol-3-phosphate dehydrogenase [NAD(+)], cytoplasmic (Gpd1, Q5DTS5); 1-Acyl-sn-glycerol-3-phosphate acyltransferase epsilon (Agpat5, Q9D1E8); 1-acyl-sn-glycerol-3-phosphate acyltransferase epsilon (Agpat5, Q8CGN6); Phosphatidate cytidylyltransferase 2 (Cds2, Q99L43); Phosphatidate cytidylyltransferase 2 (Cds2, Q6NSU1); CDP-diacylglycerol--glycerol-3-phosphate 3-phosphatidyltransferase, mitochondrial (Pgs1, Q8BHF7); CDP-diacylglycerol--glycerol-3-phosphate 3-phosphatidyltransferase, mitochondrial (Pgs1, Q8R4R7); Phosphatidylglycerophosphatase and protein-tyrosine phosphatase 1 (Ptpmt1, Q66GT5); Phosphatidylglycerophosphatase and protein-tyrosine phosphatase 1 (Ptpmt1, Q9D622); Glycerol-3-phosphate acyltransferase; Cardiolipin synthase

Genes in the diagram
Gpam, Crls1

Metabolites
Arachidonyl-CoA; CDP-DG(18:2(9Z,12Z)/18:1(9Z)); CDP-DG(20:4(5Z,8Z,11Z,14Z)/16:0); Coenzyme A; Cytidine monophosphate; Cytidine triphosphate; Dihydroxyacetone phosphate; Glycerol 3-phosphate; Hydrogen Ion; LysoPA(20:4(5Z,8Z,11Z,14Z)/0:0); NAD; NADH; PA(20:4(5Z,8Z,11Z,14Z)/16:0); PG(16:0/16:0); PGP(20:4(5Z,8Z,11Z,14Z)/16:0); Phosphate; Pyrophosphate; Water

Reactions among these elements
1. Cytidine triphosphate + PA(20:4(5Z,8Z,11Z,14Z)/16:0) => Pyrophosphate + CDP-DG(20:4(5Z,8Z,11Z,14Z)/16:0); catalyst: Phosphatidate cytidylyltransferase 2 (Cds2)
2. Dihydroxyacetone phosphate + NADH => Glycerol 3-phosphate + NAD; catalyst: Glycerol-3-phosphate dehydrogenase [NAD(+)], cytoplasmic (Gpd1)
3. CDP-DG(20:4(5Z,8Z,11Z,14Z)/16:0) + Glycerol 3-phosphate => PGP(20:4(5Z,8Z,11Z,14Z)/16:0) + Cytidine monophosphate; catalyst: CDP-diacylglycerol--glycerol-3-phosphate 3-phosphatidyltransferase, mitochondrial (Pgs1)
4. Arachidonyl-CoA + Glycerol 3-phosphate => Coenzyme A + LysoPA(20:4(5Z,8Z,11Z,14Z)/0:0); catalyst: Glycerol-3-phosphate acyltransferase (Gpam)

References
PMID 3027100, PMID 3755721, PMID 3015943, PMID 1721057, PMID 16682971, PMID 16141072